iSlop (maureencarey/paradigm): Alternate Carbon Metabolism
Organism: an organism or community that the file does not name
22 reactions and 7 genes.
The model file names no subsystems; reactions are grouped by the subsystem or pathway that their identifiers have in BiGG, VMH, KEGG or MetaCyc, so a group may be only a fragment of its pathway.

- ATP + CoA + Propionate (n-C3:0) → ADP + Phosphate + Propanoyl-CoA in the cytoplasm. Acetate-CoA ligase (ADP-forming) (EC 6.2.1.13), no gene assigned.
- D Arabinose → D-Ribulose in the cytoplasm. L-fucose isomerase (EC 5.3.1.3), no gene assigned.
- Glycerol 3-phosphate + NADP+ → Dihydroxyacetone phosphate + H+ + NADPH in the cytoplasm. Glycerol-3-phosphate dehydrogenase (NADP) (EC 1.1.1.94), no gene assigned.
- ATP + D-Tagatose 6-phosphate → ADP + H+ + D-Tagatose 1,6-biphosphate in the cytoplasm. Phosphofructokinase (EC 2.7.1.144, 2.7.1.11, 2.7.1.56), no gene assigned.
- 2,5-diketo-D-gluconate + H+ + NADPH → 2-Dehydro-L-gulonate + NADP+ in the cytoplasm. 2,5-diketo-D-gluconate reductase, no gene assigned.
- D-Glyceraldehyde + H+ + NADH → Glycerol + NAD+ in the cytoplasm. Alcohol dehydrogenase (glycerol) (EC 1.1.1.21, 1.1.1.72), no gene assigned.
- D-Mannose 1-phosphate → D-Mannose 6-phosphate in the cytoplasm. Phosphomannomutase (EC 5.4.2.8), no gene assigned.
- ATP + D-Galactose → ADP + Alpha-D-Galactose 1-phosphate + H+ in the cytoplasm. Galactokinase (EC 2.7.1.6), encoded by SLOPH_359 or SLOPH_1762 or SLOPH_2710 or SLOPH_360.
- D-Allose 6-phosphate → Allulose 6-phosphate in the cytoplasm. Allose 6-phosphate isomerase (EC 5.3.1.6), encoded by SLOPH_1563.
- 2-Deoxy-D-ribose 1-phosphate → 2-Deoxy-D-ribose 5-phosphate in the cytoplasm. Phosphopentomutase 2 (deoxyribose) (EC 5.4.2.7), no gene assigned.
- 2-Deoxy-D-ribose 5-phosphate → Acetaldehyde + Glyceraldehyde 3-phosphate in the cytoplasm. Deoxyribose-phosphate aldolase (EC 4.1.2.4), no gene assigned.
- 2 Acetaldehyde → R Acetoin in the cytoplasm. Acetaldehyde condensation, no gene assigned.
- Allantoate + 2 H2O + 2 H+ → CO2 + 2 Ammonium + (-)-Ureidoglycolate in the cytoplasm. Allantoate amidohydrolase (EC 3.5.3.9), no gene assigned.
- D-Glucose 6-phosphate + UDPglucose → H+ + Alpha,alpha'-Trehalose 6-phosphate + UDP in the cytoplasm. Alpha,alpha-trehalose-phosphate synthase (UDP-forming) (EC 2.4.1.15), no gene assigned.
- H2O + Alpha,alpha'-Trehalose 6-phosphate → Phosphate + Trehalose in the cytoplasm. Trehalose-phosphatase (EC 3.1.3.12), no gene assigned.
- H2O + Trehalose → 2 D-Glucose in the cytoplasm. Alpha,alpha-trehalase (EC 3.2.1.28), encoded by SLOPH_1994 or SLOPH_2449.
- D-Glucose 1-phosphate → D-Glucose 6-phosphate in the cytoplasm. Phosphoglucomutase (EC 5.4.2.5, 5.4.2.8, 5.4.2.2), no gene assigned.
- Maltohexaose + Phosphate → D-Glucose 1-phosphate + Maltopentaose in the cytoplasm. Maltodextrin phosphorylase (maltohexaose) (EC 2.4.1.1), no gene assigned.
- Maltopentaose + Phosphate → D-Glucose 1-phosphate + Maltotetraose in the cytoplasm. Maltodextrin phosphorylase (maltopentaose) (EC 2.4.1.1), no gene assigned.
- Maltotetraose → Maltosyltrehalose in the cytoplasm. Maltooligosyltrehalose synthase (maltotetraose), no gene assigned.
- H2O + Maltosyltrehalose → Maltose + Trehalose in the cytoplasm. Maltooligosyltrehalose trehalohydrolase (maltosyltrehalose), no gene assigned.
- Maltose + Maltopentaose → D-Glucose + Maltohexaose in the cytoplasm. Amylomaltase (maltopentaose) (EC 2.4.1.25), no gene assigned.

Genes: SLOPH_1994, SLOPH_2449, SLOPH_359, SLOPH_1762, SLOPH_2710, SLOPH_360, SLOPH_1563